Probable phospholipid-transporting ATPase IIA (gene ATP9A, UniProt O75110, HMDBP01220, locus 20q13.2); also called ATPase class II type 9A (part 5 of 22)

Organism: Homo sapiens

Associated metabolites
PC(18:1(11Z)/TXB2); PC(18:1(12Z)-2OH(9,10)/14:0); PC(18:1(12Z)-2OH(9,10)/14:1(9Z)); PC(18:1(12Z)-2OH(9,10)/15:0); PC(18:1(12Z)-2OH(9,10)/16:0); PC(18:1(12Z)-2OH(9,10)/16:1(9Z)); PC(18:1(12Z)-2OH(9,10)/17:0); PC(18:1(12Z)-2OH(9,10)/18:0); PC(18:1(12Z)-2OH(9,10)/18:1(11Z)); PC(18:1(12Z)-2OH(9,10)/18:1(9Z)); PC(18:1(12Z)-2OH(9,10)/18:2(9Z,12Z)); PC(18:1(12Z)-2OH(9,10)/18:3(6Z,9Z,12Z)); PC(18:1(12Z)-2OH(9,10)/18:3(9Z,12Z,15Z)); PC(18:1(12Z)-2OH(9,10)/18:4(6Z,9Z,12Z,15Z)); PC(18:1(12Z)-2OH(9,10)/20:0); PC(18:1(12Z)-2OH(9,10)/20:1(11Z)); PC(18:1(12Z)-2OH(9,10)/20:2(11Z,14Z)); PC(18:1(12Z)-2OH(9,10)/20:3(5Z,8Z,11Z)); PC(18:1(12Z)-2OH(9,10)/20:3(8Z,11Z,14Z)); PC(18:1(12Z)-2OH(9,10)/20:4(5Z,8Z,11Z,14Z)); PC(18:1(12Z)-2OH(9,10)/20:4(8Z,11Z,14Z,17Z)); PC(18:1(12Z)-2OH(9,10)/20:5(5Z,8Z,11Z,14Z,17Z)); PC(18:1(12Z)-2OH(9,10)/22:0); PC(18:1(12Z)-2OH(9,10)/22:1(13Z)); PC(18:1(12Z)-2OH(9,10)/22:2(13Z,16Z)); PC(18:1(12Z)-2OH(9,10)/22:3(10Z,13Z,16Z)); PC(18:1(12Z)-2OH(9,10)/22:4(7Z,10Z,13Z,16Z)); PC(18:1(12Z)-2OH(9,10)/22:5(4Z,7Z,10Z,13Z,16Z)); PC(18:1(12Z)-2OH(9,10)/22:5(7Z,10Z,13Z,16Z,19Z)); PC(18:1(12Z)-2OH(9,10)/22:6(4Z,7Z,10Z,13Z,16Z,19Z)); PC(18:1(12Z)-2OH(9,10)/24:0); PC(18:1(12Z)-2OH(9,10)/24:1(15Z)); PC(18:1(12Z)-2OH(9,10)/2:0); PC(18:1(12Z)-2OH(9,10)/DiMe(11,3)); PC(18:1(12Z)-2OH(9,10)/DiMe(11,5)); PC(18:1(12Z)-2OH(9,10)/DiMe(13,5)); PC(18:1(12Z)-2OH(9,10)/DiMe(9,3)); PC(18:1(12Z)-2OH(9,10)/DiMe(9,5)); PC(18:1(12Z)-2OH(9,10)/P-16:0); PC(18:1(12Z)-2OH(9,10)/P-18:0); PC(18:1(12Z)-2OH(9,10)/P-18:1(11Z)); PC(18:1(12Z)-2OH(9,10)/P-18:1(9Z)); PC(18:1(12Z)-O(9S,10R)/14:0); PC(18:1(12Z)-O(9S,10R)/14:1(9Z)); PC(18:1(12Z)-O(9S,10R)/15:0); PC(18:1(12Z)-O(9S,10R)/16:0); PC(18:1(12Z)-O(9S,10R)/16:1(9Z)); PC(18:1(12Z)-O(9S,10R)/17:0); PC(18:1(12Z)-O(9S,10R)/18:0); PC(18:1(12Z)-O(9S,10R)/18:1(11Z)); PC(18:1(12Z)-O(9S,10R)/18:1(9Z)); PC(18:1(12Z)-O(9S,10R)/18:2(9Z,12Z)); PC(18:1(12Z)-O(9S,10R)/18:3(6Z,9Z,12Z)); PC(18:1(12Z)-O(9S,10R)/18:3(9Z,12Z,15Z)); PC(18:1(12Z)-O(9S,10R)/18:4(6Z,9Z,12Z,15Z)); PC(18:1(12Z)-O(9S,10R)/20:0); PC(18:1(12Z)-O(9S,10R)/20:1(11Z)); PC(18:1(12Z)-O(9S,10R)/20:2(11Z,14Z)); PC(18:1(12Z)-O(9S,10R)/20:3(5Z,8Z,11Z)); PC(18:1(12Z)-O(9S,10R)/20:3(8Z,11Z,14Z)); PC(18:1(12Z)-O(9S,10R)/20:4(5Z,8Z,11Z,14Z)); PC(18:1(12Z)-O(9S,10R)/20:4(8Z,11Z,14Z,17Z)); PC(18:1(12Z)-O(9S,10R)/20:5(5Z,8Z,11Z,14Z,17Z)); PC(18:1(12Z)-O(9S,10R)/22:0); PC(18:1(12Z)-O(9S,10R)/22:1(13Z)); PC(18:1(12Z)-O(9S,10R)/22:2(13Z,16Z)); PC(18:1(12Z)-O(9S,10R)/22:3(10Z,13Z,16Z)); PC(18:1(12Z)-O(9S,10R)/22:4(7Z,10Z,13Z,16Z)); PC(18:1(12Z)-O(9S,10R)/22:5(4Z,7Z,10Z,13Z,16Z)); PC(18:1(12Z)-O(9S,10R)/22:5(7Z,10Z,13Z,16Z,19Z)); PC(18:1(12Z)-O(9S,10R)/22:6(4Z,7Z,10Z,13Z,16Z,19Z)); PC(18:1(12Z)-O(9S,10R)/24:0); PC(18:1(12Z)-O(9S,10R)/24:1(15Z)); PC(18:1(12Z)-O(9S,10R)/2:0); PC(18:1(12Z)-O(9S,10R)/DiMe(11,3)); PC(18:1(12Z)-O(9S,10R)/DiMe(11,5)); PC(18:1(12Z)-O(9S,10R)/DiMe(13,5)); PC(18:1(12Z)-O(9S,10R)/DiMe(9,3)); PC(18:1(12Z)-O(9S,10R)/DiMe(9,5)); PC(18:1(12Z)-O(9S,10R)/P-16:0); PC(18:1(12Z)-O(9S,10R)/P-18:0); PC(18:1(12Z)-O(9S,10R)/P-18:1(11Z)); PC(18:1(12Z)-O(9S,10R)/P-18:1(9Z)); PC(18:1(6Z)/0:0); PC(18:1(9Z)-O(12,13)/14:0); PC(18:1(9Z)-O(12,13)/14:1(9Z)); PC(18:1(9Z)-O(12,13)/15:0); PC(18:1(9Z)-O(12,13)/16:0); PC(18:1(9Z)-O(12,13)/16:1(9Z)); PC(18:1(9Z)-O(12,13)/17:0); PC(18:1(9Z)-O(12,13)/18:0); PC(18:1(9Z)-O(12,13)/18:1(11Z)); PC(18:1(9Z)-O(12,13)/18:1(9Z)); PC(18:1(9Z)-O(12,13)/18:2(9Z,12Z)); PC(18:1(9Z)-O(12,13)/18:3(6Z,9Z,12Z)); PC(18:1(9Z)-O(12,13)/18:3(9Z,12Z,15Z)); PC(18:1(9Z)-O(12,13)/18:4(6Z,9Z,12Z,15Z)); PC(18:1(9Z)-O(12,13)/20:0); PC(18:1(9Z)-O(12,13)/20:1(11Z)); PC(18:1(9Z)-O(12,13)/20:2(11Z,14Z)); PC(18:1(9Z)-O(12,13)/20:3(5Z,8Z,11Z)); PC(18:1(9Z)-O(12,13)/20:3(8Z,11Z,14Z)); PC(18:1(9Z)-O(12,13)/20:4(5Z,8Z,11Z,14Z)); PC(18:1(9Z)-O(12,13)/20:4(8Z,11Z,14Z,17Z)); PC(18:1(9Z)-O(12,13)/20:5(5Z,8Z,11Z,14Z,17Z)); PC(18:1(9Z)-O(12,13)/22:0); PC(18:1(9Z)-O(12,13)/22:1(13Z)); PC(18:1(9Z)-O(12,13)/22:2(13Z,16Z)); PC(18:1(9Z)-O(12,13)/22:3(10Z,13Z,16Z)); PC(18:1(9Z)-O(12,13)/22:4(7Z,10Z,13Z,16Z)); PC(18:1(9Z)-O(12,13)/22:5(4Z,7Z,10Z,13Z,16Z)); PC(18:1(9Z)-O(12,13)/22:5(7Z,10Z,13Z,16Z,19Z)); PC(18:1(9Z)-O(12,13)/22:6(4Z,7Z,10Z,13Z,16Z,19Z)); PC(18:1(9Z)-O(12,13)/24:0); PC(18:1(9Z)-O(12,13)/24:1(15Z)); PC(18:1(9Z)-O(12,13)/2:0); PC(18:1(9Z)-O(12,13)/DiMe(11,3)); PC(18:1(9Z)-O(12,13)/DiMe(11,5)); PC(18:1(9Z)-O(12,13)/DiMe(13,5)); PC(18:1(9Z)-O(12,13)/DiMe(9,3)); PC(18:1(9Z)-O(12,13)/DiMe(9,5)); PC(18:1(9Z)-O(12,13)/P-16:0); PC(18:1(9Z)-O(12,13)/P-18:0); PC(18:1(9Z)-O(12,13)/P-18:1(11Z)); PC(18:1(9Z)-O(12,13)/P-18:1(9Z)); PC(18:1(9Z)/17:0); PC(18:1(9Z)/18:1(12Z)-2OH(9,10)); PC(18:1(9Z)/18:1(12Z)-O(9S,10R)); PC(18:1(9Z)/18:1(9Z)-O(12,13)); PC(18:1(9Z)/18:2(10E,12Z)+=O(9)); PC(18:1(9Z)/18:2(6Z,9Z)); PC(18:1(9Z)/18:2(9Z,11E)+=O(13)); PC(18:1(9Z)/18:3(10,12,15)-OH(9)); PC(18:1(9Z)/18:3(9,11,15)-OH(13)); PC(18:1(9Z)/20:3(5Z,11Z,14Z)-O(8,9)); PC(18:1(9Z)/20:3(5Z,8Z,11Z)-O(14R,15S)); PC(18:1(9Z)/20:3(5Z,8Z,14Z)-O(11S,12R)); PC(18:1(9Z)/20:3(6,8,11)-OH(5)); PC(18:1(9Z)/20:3(8Z,11Z,14Z)-2OH(5,6)); PC(18:1(9Z)/20:3(8Z,11Z,14Z)-O(5,6)); PC(18:1(9Z)/20:4(5E,8Z,12Z,14Z)-OH(11R)); PC(18:1(9Z)/20:4(5Z,7E,11Z,14Z)-OH(9)); PC(18:1(9Z)/20:4(5Z,8Z,10E,14Z)-OH(12S)); PC(18:1(9Z)/20:4(5Z,8Z,11Z,13E)+=O(15)); PC(18:1(9Z)/20:4(5Z,8Z,11Z,13E)-OH(15S)); PC(18:1(9Z)/20:4(5Z,8Z,11Z,14Z)-OH(16R)); PC(18:1(9Z)/20:4(5Z,8Z,11Z,14Z)-OH(17)); PC(18:1(9Z)/20:4(5Z,8Z,11Z,14Z)-OH(18R)); PC(18:1(9Z)/20:4(5Z,8Z,11Z,14Z)-OH(19S)); PC(18:1(9Z)/20:4(5Z,8Z,11Z,14Z)-OH(20)); PC(18:1(9Z)/20:4(6E,8Z,11Z,13E)-2OH(5S,15S)); PC(18:1(9Z)/20:4(6E,8Z,11Z,14Z)+=O(5)); PC(18:1(9Z)/20:4(6E,8Z,11Z,14Z)-OH(5S)); PC(18:1(9Z)/20:4(6Z,8E,10E,14Z)-2OH(5S,12R)); PC(18:1(9Z)/20:4(7E,9E,11Z,13E)-3OH(5S,6R,15S)); PC(18:1(9Z)/20:4(8Z,11Z,14Z,17Z)-2OH(5S,6R)); PC(18:1(9Z)/20:5(5Z,8Z,10E,14Z,17Z)-OH(12)); PC(18:1(9Z)/20:5(5Z,8Z,11Z,14Z,16E)-OH(18)); PC(18:1(9Z)/20:5(5Z,8Z,11Z,14Z,16E)-OH(18R)); PC(18:1(9Z)/20:5(6E,8Z,11Z,14Z,17Z)-OH(5)); PC(18:1(9Z)/20:5(7Z,9Z,11E,13E,17Z)-3OH(5,6,15)); PC(18:1(9Z)/22:5(4Z,7Z,10Z,13Z,19Z)-O(16,17)); PC(18:1(9Z)/22:6(4Z,7Z,10Z,12E,16Z,19Z)-OH(14)); PC(18:1(9Z)/22:6(4Z,7Z,10Z,13E,15E,19Z)-OH(17)); PC(18:1(9Z)/22:6(4Z,7Z,11E,13Z,15E,19Z)-2OH(10S,17)); PC(18:1(9Z)/22:6(4Z,8Z,10Z,13Z,16Z,19Z)-OH(7)); PC(18:1(9Z)/22:6(5Z,7Z,10Z,13Z,16Z,19Z)-OH(4)); PC(18:1(9Z)/22:6(5Z,8E,10Z,13Z,15E,19Z)-2OH(7S, 17S)); PC(18:1(9Z)/5-iso PGF2VI); PC(18:1(9Z)/6 keto-PGF1alpha); PC(18:1(9Z)/LTE4); PC(18:1(9Z)/PGD1); PC(18:1(9Z)/PGD2); PC(18:1(9Z)/PGE1); PC(18:1(9Z)/PGE2); PC(18:1(9Z)/PGF1alpha); PC(18:1(9Z)/PGF2alpha); PC(18:1(9Z)/PGJ2); PC(18:1(9Z)/TXB2); PC(18:2(10E,12Z)+=O(9)/14:0); PC(18:2(10E,12Z)+=O(9)/14:1(9Z)); PC(18:2(10E,12Z)+=O(9)/15:0); PC(18:2(10E,12Z)+=O(9)/16:0); PC(18:2(10E,12Z)+=O(9)/16:1(9Z)); PC(18:2(10E,12Z)+=O(9)/17:0); PC(18:2(10E,12Z)+=O(9)/18:0); PC(18:2(10E,12Z)+=O(9)/18:1(11Z)); PC(18:2(10E,12Z)+=O(9)/18:1(9Z)); PC(18:2(10E,12Z)+=O(9)/18:2(9Z,12Z)); PC(18:2(10E,12Z)+=O(9)/18:3(6Z,9Z,12Z)); PC(18:2(10E,12Z)+=O(9)/18:3(9Z,12Z,15Z)); PC(18:2(10E,12Z)+=O(9)/18:4(6Z,9Z,12Z,15Z)); PC(18:2(10E,12Z)+=O(9)/20:0); PC(18:2(10E,12Z)+=O(9)/20:1(11Z)); PC(18:2(10E,12Z)+=O(9)/20:2(11Z,14Z)); PC(18:2(10E,12Z)+=O(9)/20:3(5Z,8Z,11Z)); PC(18:2(10E,12Z)+=O(9)/20:3(8Z,11Z,14Z)); PC(18:2(10E,12Z)+=O(9)/20:4(5Z,8Z,11Z,14Z)); PC(18:2(10E,12Z)+=O(9)/20:4(8Z,11Z,14Z,17Z)); PC(18:2(10E,12Z)+=O(9)/20:5(5Z,8Z,11Z,14Z,17Z)); PC(18:2(10E,12Z)+=O(9)/22:0); PC(18:2(10E,12Z)+=O(9)/22:1(13Z)); PC(18:2(10E,12Z)+=O(9)/22:2(13Z,16Z)); PC(18:2(10E,12Z)+=O(9)/22:3(10Z,13Z,16Z)); PC(18:2(10E,12Z)+=O(9)/22:4(7Z,10Z,13Z,16Z)); PC(18:2(10E,12Z)+=O(9)/22:5(4Z,7Z,10Z,13Z,16Z)); PC(18:2(10E,12Z)+=O(9)/22:5(7Z,10Z,13Z,16Z,19Z)); PC(18:2(10E,12Z)+=O(9)/22:6(4Z,7Z,10Z,13Z,16Z,19Z)); PC(18:2(10E,12Z)+=O(9)/24:0); PC(18:2(10E,12Z)+=O(9)/24:1(15Z)); PC(18:2(10E,12Z)+=O(9)/2:0); PC(18:2(10E,12Z)+=O(9)/DiMe(11,3)); PC(18:2(10E,12Z)+=O(9)/DiMe(11,5)); PC(18:2(10E,12Z)+=O(9)/DiMe(13,5)); PC(18:2(10E,12Z)+=O(9)/DiMe(9,3)); PC(18:2(10E,12Z)+=O(9)/DiMe(9,5)); PC(18:2(10E,12Z)+=O(9)/P-16:0); PC(18:2(10E,12Z)+=O(9)/P-18:0); PC(18:2(10E,12Z)+=O(9)/P-18:1(11Z)); PC(18:2(10E,12Z)+=O(9)/P-18:1(9Z)); PC(18:2(9Z,11E)+=O(13)/14:0); PC(18:2(9Z,11E)+=O(13)/14:1(9Z)); PC(18:2(9Z,11E)+=O(13)/15:0); PC(18:2(9Z,11E)+=O(13)/16:0); PC(18:2(9Z,11E)+=O(13)/16:1(9Z)); PC(18:2(9Z,11E)+=O(13)/17:0); PC(18:2(9Z,11E)+=O(13)/18:0); PC(18:2(9Z,11E)+=O(13)/18:1(11Z)); PC(18:2(9Z,11E)+=O(13)/18:1(9Z)); PC(18:2(9Z,11E)+=O(13)/18:2(9Z,12Z)); PC(18:2(9Z,11E)+=O(13)/18:3(6Z,9Z,12Z)); PC(18:2(9Z,11E)+=O(13)/18:3(9Z,12Z,15Z)); PC(18:2(9Z,11E)+=O(13)/18:4(6Z,9Z,12Z,15Z)); PC(18:2(9Z,11E)+=O(13)/20:0); PC(18:2(9Z,11E)+=O(13)/20:1(11Z)); PC(18:2(9Z,11E)+=O(13)/20:2(11Z,14Z)); PC(18:2(9Z,11E)+=O(13)/20:3(5Z,8Z,11Z)); PC(18:2(9Z,11E)+=O(13)/20:3(8Z,11Z,14Z)); PC(18:2(9Z,11E)+=O(13)/20:4(5Z,8Z,11Z,14Z)); PC(18:2(9Z,11E)+=O(13)/20:4(8Z,11Z,14Z,17Z)); PC(18:2(9Z,11E)+=O(13)/20:5(5Z,8Z,11Z,14Z,17Z)); PC(18:2(9Z,11E)+=O(13)/22:0); PC(18:2(9Z,11E)+=O(13)/22:1(13Z)); PC(18:2(9Z,11E)+=O(13)/22:2(13Z,16Z)); PC(18:2(9Z,11E)+=O(13)/22:3(10Z,13Z,16Z)); PC(18:2(9Z,11E)+=O(13)/22:4(7Z,10Z,13Z,16Z)); PC(18:2(9Z,11E)+=O(13)/22:5(4Z,7Z,10Z,13Z,16Z)); PC(18:2(9Z,11E)+=O(13)/22:5(7Z,10Z,13Z,16Z,19Z)); PC(18:2(9Z,11E)+=O(13)/22:6(4Z,7Z,10Z,13Z,16Z,19Z)); PC(18:2(9Z,11E)+=O(13)/24:0); PC(18:2(9Z,11E)+=O(13)/24:1(15Z)); PC(18:2(9Z,11E)+=O(13)/2:0); PC(18:2(9Z,11E)+=O(13)/DiMe(11,3)); PC(18:2(9Z,11E)+=O(13)/DiMe(11,5)); PC(18:2(9Z,11E)+=O(13)/DiMe(13,5)); PC(18:2(9Z,11E)+=O(13)/DiMe(9,3)); PC(18:2(9Z,11E)+=O(13)/DiMe(9,5)); PC(18:2(9Z,11E)+=O(13)/P-16:0); PC(18:2(9Z,11E)+=O(13)/P-18:0); PC(18:2(9Z,11E)+=O(13)/P-18:1(11Z)); PC(18:2(9Z,11E)+=O(13)/P-18:1(9Z)); PC(18:2(9Z,12Z)/17:0); PC(18:2(9Z,12Z)/18:1(12Z)-2OH(9,10)); PC(18:2(9Z,12Z)/18:1(12Z)-O(9S,10R)); PC(18:2(9Z,12Z)/18:1(9Z)-O(12,13)); PC(18:2(9Z,12Z)/18:2(10E,12Z)+=O(9)); PC(18:2(9Z,12Z)/18:2(9Z,11E)+=O(13)); PC(18:2(9Z,12Z)/18:3(10,12,15)-OH(9)); PC(18:2(9Z,12Z)/18:3(9,11,15)-OH(13)); PC(18:2(9Z,12Z)/19:0); PC(18:2(9Z,12Z)/20:3(5Z,11Z,14Z)-O(8,9)); PC(18:2(9Z,12Z)/20:3(5Z,8Z,11Z)-O(14R,15S)); PC(18:2(9Z,12Z)/20:3(5Z,8Z,14Z)-O(11S,12R)); PC(18:2(9Z,12Z)/20:3(6,8,11)-OH(5)); PC(18:2(9Z,12Z)/20:3(8Z,11Z,14Z)-2OH(5,6)); PC(18:2(9Z,12Z)/20:3(8Z,11Z,14Z)-O(5,6)); PC(18:2(9Z,12Z)/20:4(5E,8Z,12Z,14Z)-OH(11R)); PC(18:2(9Z,12Z)/20:4(5Z,7E,11Z,14Z)-OH(9)); PC(18:2(9Z,12Z)/20:4(5Z,8Z,10E,14Z)-OH(12S)); PC(18:2(9Z,12Z)/20:4(5Z,8Z,11Z,13E)+=O(15)); PC(18:2(9Z,12Z)/20:4(5Z,8Z,11Z,13E)-OH(15S)); PC(18:2(9Z,12Z)/20:4(5Z,8Z,11Z,14Z)-OH(16R)); PC(18:2(9Z,12Z)/20:4(5Z,8Z,11Z,14Z)-OH(17)); PC(18:2(9Z,12Z)/20:4(5Z,8Z,11Z,14Z)-OH(18R)); PC(18:2(9Z,12Z)/20:4(5Z,8Z,11Z,14Z)-OH(19S)); PC(18:2(9Z,12Z)/20:4(5Z,8Z,11Z,14Z)-OH(20)); PC(18:2(9Z,12Z)/20:4(6E,8Z,11Z,13E)-2OH(5S,15S)); PC(18:2(9Z,12Z)/20:4(6E,8Z,11Z,14Z)+=O(5)); PC(18:2(9Z,12Z)/20:4(6E,8Z,11Z,14Z)-OH(5S)); PC(18:2(9Z,12Z)/20:4(6Z,8E,10E,14Z)-2OH(5S,12R)); PC(18:2(9Z,12Z)/20:4(7E,9E,11Z,13E)-3OH(5S,6R,15S)); PC(18:2(9Z,12Z)/20:4(8Z,11Z,14Z,17Z)-2OH(5S,6R)); PC(18:2(9Z,12Z)/20:5(5Z,8Z,10E,14Z,17Z)-OH(12)); PC(18:2(9Z,12Z)/20:5(5Z,8Z,11Z,14Z,16E)-OH(18)); PC(18:2(9Z,12Z)/20:5(5Z,8Z,11Z,14Z,16E)-OH(18R)); PC(18:2(9Z,12Z)/20:5(6E,8Z,11Z,14Z,17Z)-OH(5)); PC(18:2(9Z,12Z)/20:5(7Z,9Z,11E,13E,17Z)-3OH(5,6,15)); PC(18:2(9Z,12Z)/22:5(4Z,7Z,10Z,13Z,19Z)-O(16,17)); PC(18:2(9Z,12Z)/22:6(4Z,7Z,10Z,12E,16Z,19Z)-OH(14)); PC(18:2(9Z,12Z)/22:6(4Z,7Z,10Z,13E,15E,19Z)-OH(17)); PC(18:2(9Z,12Z)/22:6(4Z,7Z,11E,13Z,15E,19Z)-2OH(10S,17)); PC(18:2(9Z,12Z)/22:6(4Z,8Z,10Z,13Z,16Z,19Z)-OH(7)); PC(18:2(9Z,12Z)/22:6(5Z,7Z,10Z,13Z,16Z,19Z)-OH(4)); PC(18:2(9Z,12Z)/22:6(5Z,8E,10Z,13Z,15E,19Z)-2OH(7S, 17S)); PC(18:2(9Z,12Z)/5-iso PGF2VI); PC(18:2(9Z,12Z)/6 keto-PGF1alpha); PC(18:2(9Z,12Z)/LTE4); PC(18:2(9Z,12Z)/PGD1); PC(18:2(9Z,12Z)/PGD2); PC(18:2(9Z,12Z)/PGE1); PC(18:2(9Z,12Z)/PGE2); PC(18:2(9Z,12Z)/PGF1alpha); PC(18:2(9Z,12Z)/PGJ2); PC(18:2(9Z,12Z)/TXB2); PC(18:3(10,12,15)-OH(9)/14:0); PC(18:3(10,12,15)-OH(9)/14:1(9Z)); PC(18:3(10,12,15)-OH(9)/15:0); PC(18:3(10,12,15)-OH(9)/16:0); PC(18:3(10,12,15)-OH(9)/16:1(9Z)); PC(18:3(10,12,15)-OH(9)/17:0); PC(18:3(10,12,15)-OH(9)/18:0); PC(18:3(10,12,15)-OH(9)/18:1(11Z)); PC(18:3(10,12,15)-OH(9)/18:1(9Z)); PC(18:3(10,12,15)-OH(9)/18:2(9Z,12Z)); PC(18:3(10,12,15)-OH(9)/18:3(6Z,9Z,12Z)); PC(18:3(10,12,15)-OH(9)/18:3(9Z,12Z,15Z)); PC(18:3(10,12,15)-OH(9)/18:4(6Z,9Z,12Z,15Z)); PC(18:3(10,12,15)-OH(9)/20:0); PC(18:3(10,12,15)-OH(9)/20:1(11Z)); PC(18:3(10,12,15)-OH(9)/20:2(11Z,14Z)); PC(18:3(10,12,15)-OH(9)/20:3(5Z,8Z,11Z)); PC(18:3(10,12,15)-OH(9)/20:3(8Z,11Z,14Z)); PC(18:3(10,12,15)-OH(9)/20:4(5Z,8Z,11Z,14Z)); PC(18:3(10,12,15)-OH(9)/20:4(8Z,11Z,14Z,17Z)); PC(18:3(10,12,15)-OH(9)/20:5(5Z,8Z,11Z,14Z,17Z)); PC(18:3(10,12,15)-OH(9)/22:0); PC(18:3(10,12,15)-OH(9)/22:1(13Z)); PC(18:3(10,12,15)-OH(9)/22:2(13Z,16Z)); PC(18:3(10,12,15)-OH(9)/22:3(10Z,13Z,16Z)); PC(18:3(10,12,15)-OH(9)/22:4(7Z,10Z,13Z,16Z)); PC(18:3(10,12,15)-OH(9)/22:5(4Z,7Z,10Z,13Z,16Z)); PC(18:3(10,12,15)-OH(9)/22:5(7Z,10Z,13Z,16Z,19Z)); PC(18:3(10,12,15)-OH(9)/22:6(4Z,7Z,10Z,13Z,16Z,19Z)); PC(18:3(10,12,15)-OH(9)/24:0); PC(18:3(10,12,15)-OH(9)/24:1(15Z)); PC(18:3(10,12,15)-OH(9)/2:0); PC(18:3(10,12,15)-OH(9)/DiMe(11,3)); PC(18:3(10,12,15)-OH(9)/DiMe(11,5)); PC(18:3(10,12,15)-OH(9)/DiMe(13,5)); PC(18:3(10,12,15)-OH(9)/DiMe(9,3)); PC(18:3(10,12,15)-OH(9)/DiMe(9,5)); PC(18:3(10,12,15)-OH(9)/P-16:0); PC(18:3(10,12,15)-OH(9)/P-18:0); PC(18:3(10,12,15)-OH(9)/P-18:1(11Z)); PC(18:3(10,12,15)-OH(9)/P-18:1(9Z)); PC(18:3(6Z,9Z,12Z)/18:1(12Z)-2OH(9,10)); PC(18:3(6Z,9Z,12Z)/18:1(12Z)-O(9S,10R)); PC(18:3(6Z,9Z,12Z)/18:1(9Z)-O(12,13)); PC(18:3(6Z,9Z,12Z)/18:2(10E,12Z)+=O(9)); PC(18:3(6Z,9Z,12Z)/18:2(9Z,11E)+=O(13)); PC(18:3(6Z,9Z,12Z)/18:3(10,12,15)-OH(9)); PC(18:3(6Z,9Z,12Z)/18:3(9,11,15)-OH(13)); PC(18:3(6Z,9Z,12Z)/20:3(5Z,11Z,14Z)-O(8,9)); PC(18:3(6Z,9Z,12Z)/20:3(5Z,8Z,11Z)-O(14R,15S)); PC(18:3(6Z,9Z,12Z)/20:3(5Z,8Z,14Z)-O(11S,12R)); PC(18:3(6Z,9Z,12Z)/20:3(6,8,11)-OH(5)); PC(18:3(6Z,9Z,12Z)/20:3(8Z,11Z,14Z)-2OH(5,6)); PC(18:3(6Z,9Z,12Z)/20:3(8Z,11Z,14Z)-O(5,6)); PC(18:3(6Z,9Z,12Z)/20:4(5E,8Z,12Z,14Z)-OH(11R)); PC(18:3(6Z,9Z,12Z)/20:4(5Z,7E,11Z,14Z)-OH(9)); PC(18:3(6Z,9Z,12Z)/20:4(5Z,8Z,10E,14Z)-OH(12S)); PC(18:3(6Z,9Z,12Z)/20:4(5Z,8Z,11Z,13E)+=O(15)); PC(18:3(6Z,9Z,12Z)/20:4(5Z,8Z,11Z,13E)-OH(15S)); PC(18:3(6Z,9Z,12Z)/20:4(5Z,8Z,11Z,14Z)-OH(16R)); PC(18:3(6Z,9Z,12Z)/20:4(5Z,8Z,11Z,14Z)-OH(17)); PC(18:3(6Z,9Z,12Z)/20:4(5Z,8Z,11Z,14Z)-OH(18R)); PC(18:3(6Z,9Z,12Z)/20:4(5Z,8Z,11Z,14Z)-OH(19S)); PC(18:3(6Z,9Z,12Z)/20:4(5Z,8Z,11Z,14Z)-OH(20)); PC(18:3(6Z,9Z,12Z)/20:4(6E,8Z,11Z,13E)-2OH(5S,15S)); PC(18:3(6Z,9Z,12Z)/20:4(6E,8Z,11Z,14Z)+=O(5)); PC(18:3(6Z,9Z,12Z)/20:4(6E,8Z,11Z,14Z)-OH(5S)); PC(18:3(6Z,9Z,12Z)/20:4(6Z,8E,10E,14Z)-2OH(5S,12R)); PC(18:3(6Z,9Z,12Z)/20:4(7E,9E,11Z,13E)-3OH(5S,6R,15S)); PC(18:3(6Z,9Z,12Z)/20:4(8Z,11Z,14Z,17Z)-2OH(5S,6R)); PC(18:3(6Z,9Z,12Z)/20:5(5Z,8Z,10E,14Z,17Z)-OH(12)); PC(18:3(6Z,9Z,12Z)/20:5(5Z,8Z,11Z,14Z,16E)-OH(18)); PC(18:3(6Z,9Z,12Z)/20:5(5Z,8Z,11Z,14Z,16E)-OH(18R)); PC(18:3(6Z,9Z,12Z)/20:5(6E,8Z,11Z,14Z,17Z)-OH(5)); PC(18:3(6Z,9Z,12Z)/20:5(7Z,9Z,11E,13E,17Z)-3OH(5,6,15)); PC(18:3(6Z,9Z,12Z)/22:5(4Z,7Z,10Z,13Z,19Z)-O(16,17)); PC(18:3(6Z,9Z,12Z)/22:6(4Z,7Z,10Z,12E,16Z,19Z)-OH(14)); PC(18:3(6Z,9Z,12Z)/22:6(4Z,7Z,10Z,13E,15E,19Z)-OH(17)); PC(18:3(6Z,9Z,12Z)/22:6(4Z,7Z,11E,13Z,15E,19Z)-2OH(10S,17)); PC(18:3(6Z,9Z,12Z)/22:6(4Z,8Z,10Z,13Z,16Z,19Z)-OH(7)); PC(18:3(6Z,9Z,12Z)/22:6(5Z,7Z,10Z,13Z,16Z,19Z)-OH(4)); PC(18:3(6Z,9Z,12Z)/22:6(5Z,8E,10Z,13Z,15E,19Z)-2OH(7S, 17S)); PC(18:3(6Z,9Z,12Z)/5-iso PGF2VI); PC(18:3(6Z,9Z,12Z)/6 keto-PGF1alpha); PC(18:3(6Z,9Z,12Z)/LTE4); PC(18:3(6Z,9Z,12Z)/PGD1); PC(18:3(6Z,9Z,12Z)/PGD2); PC(18:3(6Z,9Z,12Z)/PGE1); PC(18:3(6Z,9Z,12Z)/PGE2); PC(18:3(6Z,9Z,12Z)/PGF1alpha); PC(18:3(6Z,9Z,12Z)/PGF2alpha); PC(18:3(6Z,9Z,12Z)/PGJ2); PC(18:3(6Z,9Z,12Z)/TXB2); PC(18:3(9,11,15)-OH(13)/14:0); PC(18:3(9,11,15)-OH(13)/14:1(9Z)); PC(18:3(9,11,15)-OH(13)/15:0); PC(18:3(9,11,15)-OH(13)/16:0); PC(18:3(9,11,15)-OH(13)/16:1(9Z)); PC(18:3(9,11,15)-OH(13)/17:0); PC(18:3(9,11,15)-OH(13)/18:0); PC(18:3(9,11,15)-OH(13)/18:1(11Z)); PC(18:3(9,11,15)-OH(13)/18:1(9Z)); PC(18:3(9,11,15)-OH(13)/18:2(9Z,12Z)); PC(18:3(9,11,15)-OH(13)/18:3(6Z,9Z,12Z)); PC(18:3(9,11,15)-OH(13)/18:3(9Z,12Z,15Z)); PC(18:3(9,11,15)-OH(13)/18:4(6Z,9Z,12Z,15Z)); PC(18:3(9,11,15)-OH(13)/20:0); PC(18:3(9,11,15)-OH(13)/20:1(11Z)); PC(18:3(9,11,15)-OH(13)/20:2(11Z,14Z)); PC(18:3(9,11,15)-OH(13)/20:3(5Z,8Z,11Z)); PC(18:3(9,11,15)-OH(13)/20:3(8Z,11Z,14Z)); PC(18:3(9,11,15)-OH(13)/20:4(5Z,8Z,11Z,14Z)); PC(18:3(9,11,15)-OH(13)/20:4(8Z,11Z,14Z,17Z)); PC(18:3(9,11,15)-OH(13)/20:5(5Z,8Z,11Z,14Z,17Z)); PC(18:3(9,11,15)-OH(13)/22:0); PC(18:3(9,11,15)-OH(13)/22:1(13Z)); PC(18:3(9,11,15)-OH(13)/22:2(13Z,16Z)); PC(18:3(9,11,15)-OH(13)/22:3(10Z,13Z,16Z)); PC(18:3(9,11,15)-OH(13)/22:4(7Z,10Z,13Z,16Z)); PC(18:3(9,11,15)-OH(13)/22:5(4Z,7Z,10Z,13Z,16Z)); PC(18:3(9,11,15)-OH(13)/22:5(7Z,10Z,13Z,16Z,19Z)); PC(18:3(9,11,15)-OH(13)/22:6(4Z,7Z,10Z,13Z,16Z,19Z)); PC(18:3(9,11,15)-OH(13)/24:0); PC(18:3(9,11,15)-OH(13)/24:1(15Z)); PC(18:3(9,11,15)-OH(13)/2:0); PC(18:3(9,11,15)-OH(13)/DiMe(11,3)); PC(18:3(9,11,15)-OH(13)/DiMe(11,5)); PC(18:3(9,11,15)-OH(13)/DiMe(13,5)); PC(18:3(9,11,15)-OH(13)/DiMe(9,3)); PC(18:3(9,11,15)-OH(13)/DiMe(9,5)); PC(18:3(9,11,15)-OH(13)/P-16:0); PC(18:3(9,11,15)-OH(13)/P-18:0); PC(18:3(9,11,15)-OH(13)/P-18:1(11Z)); PC(18:3(9,11,15)-OH(13)/P-18:1(9Z)); PC(18:3(9Z,12Z,15Z)/18:1(12Z)-2OH(9,10)); PC(18:3(9Z,12Z,15Z)/18:1(12Z)-O(9S,10R)); PC(18:3(9Z,12Z,15Z)/18:1(9Z)-O(12,13)); PC(18:3(9Z,12Z,15Z)/18:2(10E,12Z)+=O(9)); PC(18:3(9Z,12Z,15Z)/18:2(9Z,11E)+=O(13)); PC(18:3(9Z,12Z,15Z)/18:3(10,12,15)-OH(9)); PC(18:3(9Z,12Z,15Z)/18:3(9,11,15)-OH(13)); PC(18:3(9Z,12Z,15Z)/19:0); PC(18:3(9Z,12Z,15Z)/19:1(9Z)); PC(18:3(9Z,12Z,15Z)/20:3(5Z,11Z,14Z)-O(8,9)); PC(18:3(9Z,12Z,15Z)/20:3(5Z,8Z,11Z)-O(14R,15S)); PC(18:3(9Z,12Z,15Z)/20:3(5Z,8Z,14Z)-O(11S,12R)); PC(18:3(9Z,12Z,15Z)/20:3(6,8,11)-OH(5)); PC(18:3(9Z,12Z,15Z)/20:3(8Z,11Z,14Z)-2OH(5,6)); PC(18:3(9Z,12Z,15Z)/20:3(8Z,11Z,14Z)-O(5,6)); PC(18:3(9Z,12Z,15Z)/20:4(5E,8Z,12Z,14Z)-OH(11R)); PC(18:3(9Z,12Z,15Z)/20:4(5Z,7E,11Z,14Z)-OH(9)); PC(18:3(9Z,12Z,15Z)/20:4(5Z,8Z,10E,14Z)-OH(12S)); PC(18:3(9Z,12Z,15Z)/20:4(5Z,8Z,11Z,13E)+=O(15)); PC(18:3(9Z,12Z,15Z)/20:4(5Z,8Z,11Z,13E)-OH(15S)); PC(18:3(9Z,12Z,15Z)/20:4(5Z,8Z,11Z,14Z)-OH(16R)); PC(18:3(9Z,12Z,15Z)/20:4(5Z,8Z,11Z,14Z)-OH(17)); PC(18:3(9Z,12Z,15Z)/20:4(5Z,8Z,11Z,14Z)-OH(18R)); PC(18:3(9Z,12Z,15Z)/20:4(5Z,8Z,11Z,14Z)-OH(19S)); PC(18:3(9Z,12Z,15Z)/20:4(5Z,8Z,11Z,14Z)-OH(20)); PC(18:3(9Z,12Z,15Z)/20:4(6E,8Z,11Z,13E)-2OH(5S,15S)); PC(18:3(9Z,12Z,15Z)/20:4(6E,8Z,11Z,14Z)+=O(5)); PC(18:3(9Z,12Z,15Z)/20:4(6E,8Z,11Z,14Z)-OH(5S)); PC(18:3(9Z,12Z,15Z)/20:4(6Z,8E,10E,14Z)-2OH(5S,12R)); PC(18:3(9Z,12Z,15Z)/20:4(7E,9E,11Z,13E)-3OH(5S,6R,15S)); PC(18:3(9Z,12Z,15Z)/20:4(8Z,11Z,14Z,17Z)-2OH(5S,6R)); PC(18:3(9Z,12Z,15Z)/20:5(5Z,8Z,10E,14Z,17Z)-OH(12)); PC(18:3(9Z,12Z,15Z)/20:5(5Z,8Z,11Z,14Z,16E)-OH(18)); PC(18:3(9Z,12Z,15Z)/20:5(5Z,8Z,11Z,14Z,16E)-OH(18R)); PC(18:3(9Z,12Z,15Z)/20:5(6E,8Z,11Z,14Z,17Z)-OH(5)); PC(18:3(9Z,12Z,15Z)/20:5(7Z,9Z,11E,13E,17Z)-3OH(5,6,15)); PC(18:3(9Z,12Z,15Z)/22:5(4Z,7Z,10Z,13Z,19Z)-O(16,17)); PC(18:3(9Z,12Z,15Z)/22:6(4Z,7Z,10Z,12E,16Z,19Z)-OH(14)); PC(18:3(9Z,12Z,15Z)/22:6(4Z,7Z,10Z,13E,15E,19Z)-OH(17)); PC(18:3(9Z,12Z,15Z)/22:6(4Z,7Z,11E,13Z,15E,19Z)-2OH(10S,17)); PC(18:3(9Z,12Z,15Z)/22:6(4Z,8Z,10Z,13Z,16Z,19Z)-OH(7)); PC(18:3(9Z,12Z,15Z)/22:6(5Z,7Z,10Z,13Z,16Z,19Z)-OH(4)); PC(18:3(9Z,12Z,15Z)/22:6(5Z,8E,10Z,13Z,15E,19Z)-2OH(7S, 17S)); PC(18:3(9Z,12Z,15Z)/5-iso PGF2VI); PC(18:3(9Z,12Z,15Z)/6 keto-PGF1alpha); PC(18:3(9Z,12Z,15Z)/LTE4); PC(18:3(9Z,12Z,15Z)/PGD1); PC(18:3(9Z,12Z,15Z)/PGD2); PC(18:3(9Z,12Z,15Z)/PGE1); PC(18:3(9Z,12Z,15Z)/PGE2); PC(18:3(9Z,12Z,15Z)/PGF1alpha); PC(18:3(9Z,12Z,15Z)/PGF2alpha); PC(18:3(9Z,12Z,15Z)/PGJ2); PC(18:3(9Z,12Z,15Z)/TXB2); PC(18:4(6Z,9Z,12Z,15Z)/18:1(12Z)-2OH(9,10)); PC(18:4(6Z,9Z,12Z,15Z)/18:1(12Z)-O(9S,10R)); PC(18:4(6Z,9Z,12Z,15Z)/18:1(9Z)-O(12,13)); PC(18:4(6Z,9Z,12Z,15Z)/18:2(10E,12Z)+=O(9)); PC(18:4(6Z,9Z,12Z,15Z)/18:2(9Z,11E)+=O(13)); PC(18:4(6Z,9Z,12Z,15Z)/18:3(10,12,15)-OH(9)); PC(18:4(6Z,9Z,12Z,15Z)/18:3(9,11,15)-OH(13)); PC(18:4(6Z,9Z,12Z,15Z)/20:3(5Z,11Z,14Z)-O(8,9)); PC(18:4(6Z,9Z,12Z,15Z)/20:3(5Z,8Z,11Z)-O(14R,15S)); PC(18:4(6Z,9Z,12Z,15Z)/20:3(5Z,8Z,14Z)-O(11S,12R)); PC(18:4(6Z,9Z,12Z,15Z)/20:3(6,8,11)-OH(5)); PC(18:4(6Z,9Z,12Z,15Z)/20:3(8Z,11Z,14Z)-2OH(5,6)); PC(18:4(6Z,9Z,12Z,15Z)/20:3(8Z,11Z,14Z)-O(5,6)); PC(18:4(6Z,9Z,12Z,15Z)/20:4(5E,8Z,12Z,14Z)-OH(11R)); PC(18:4(6Z,9Z,12Z,15Z)/20:4(5Z,7E,11Z,14Z)-OH(9)); PC(18:4(6Z,9Z,12Z,15Z)/20:4(5Z,8Z,10E,14Z)-OH(12S)); PC(18:4(6Z,9Z,12Z,15Z)/20:4(5Z,8Z,11Z,13E)+=O(15)); PC(18:4(6Z,9Z,12Z,15Z)/20:4(5Z,8Z,11Z,13E)-OH(15S)); PC(18:4(6Z,9Z,12Z,15Z)/20:4(5Z,8Z,11Z,14Z)-OH(16R)); PC(18:4(6Z,9Z,12Z,15Z)/20:4(5Z,8Z,11Z,14Z)-OH(17)); PC(18:4(6Z,9Z,12Z,15Z)/20:4(5Z,8Z,11Z,14Z)-OH(18R)); PC(18:4(6Z,9Z,12Z,15Z)/20:4(5Z,8Z,11Z,14Z)-OH(19S)); PC(18:4(6Z,9Z,12Z,15Z)/20:4(5Z,8Z,11Z,14Z)-OH(20)); PC(18:4(6Z,9Z,12Z,15Z)/20:4(6E,8Z,11Z,13E)-2OH(5S,15S)); PC(18:4(6Z,9Z,12Z,15Z)/20:4(6E,8Z,11Z,14Z)+=O(5)); PC(18:4(6Z,9Z,12Z,15Z)/20:4(6E,8Z,11Z,14Z)-OH(5S)); PC(18:4(6Z,9Z,12Z,15Z)/20:4(6Z,8E,10E,14Z)-2OH(5S,12R)); PC(18:4(6Z,9Z,12Z,15Z)/20:4(7E,9E,11Z,13E)-3OH(5S,6R,15S)); PC(18:4(6Z,9Z,12Z,15Z)/20:4(8Z,11Z,14Z,17Z)-2OH(5S,6R)); PC(18:4(6Z,9Z,12Z,15Z)/20:5(5Z,8Z,10E,14Z,17Z)-OH(12)); PC(18:4(6Z,9Z,12Z,15Z)/20:5(5Z,8Z,11Z,14Z,16E)-OH(18)); PC(18:4(6Z,9Z,12Z,15Z)/20:5(5Z,8Z,11Z,14Z,16E)-OH(18R)); PC(18:4(6Z,9Z,12Z,15Z)/20:5(6E,8Z,11Z,14Z,17Z)-OH(5)); PC(18:4(6Z,9Z,12Z,15Z)/20:5(7Z,9Z,11E,13E,17Z)-3OH(5,6,15)); PC(18:4(6Z,9Z,12Z,15Z)/22:5(4Z,7Z,10Z,13Z,19Z)-O(16,17)); PC(18:4(6Z,9Z,12Z,15Z)/22:6(4Z,7Z,10Z,12E,16Z,19Z)-OH(14)); PC(18:4(6Z,9Z,12Z,15Z)/22:6(4Z,7Z,10Z,13E,15E,19Z)-OH(17)); PC(18:4(6Z,9Z,12Z,15Z)/22:6(4Z,7Z,11E,13Z,15E,19Z)-2OH(10S,17)); PC(18:4(6Z,9Z,12Z,15Z)/22:6(4Z,8Z,10Z,13Z,16Z,19Z)-OH(7)); PC(18:4(6Z,9Z,12Z,15Z)/22:6(5Z,7Z,10Z,13Z,16Z,19Z)-OH(4)); PC(18:4(6Z,9Z,12Z,15Z)/22:6(5Z,8E,10Z,13Z,15E,19Z)-2OH(7S, 17S)); PC(18:4(6Z,9Z,12Z,15Z)/5-iso PGF2VI); PC(18:4(6Z,9Z,12Z,15Z)/6 keto-PGF1alpha); PC(18:4(6Z,9Z,12Z,15Z)/LTE4); PC(18:4(6Z,9Z,12Z,15Z)/PGD1); PC(18:4(6Z,9Z,12Z,15Z)/PGD2); PC(18:4(6Z,9Z,12Z,15Z)/PGE1); PC(18:4(6Z,9Z,12Z,15Z)/PGE2); PC(18:4(6Z,9Z,12Z,15Z)/PGF1alpha); PC(18:4(6Z,9Z,12Z,15Z)/PGF2alpha); PC(18:4(6Z,9Z,12Z,15Z)/PGJ2); PC(18:4(6Z,9Z,12Z,15Z)/TXB2); PC(20:0/18:1(12Z)-2OH(9,10)); PC(20:0/18:1(12Z)-O(9S,10R)); PC(20:0/18:1(9Z)-O(12,13)); PC(20:0/18:2(10E,12Z)+=O(9)); PC(20:0/18:2(9Z,11E)+=O(13)); PC(20:0/18:3(10,12,15)-OH(9)); PC(20:0/18:3(9,11,15)-OH(13)); PC(20:0/20:3(5Z,11Z,14Z)-O(8,9)); PC(20:0/20:3(5Z,8Z,11Z)-O(14R,15S)); PC(20:0/20:3(5Z,8Z,14Z)-O(11S,12R)); PC(20:0/20:3(6,8,11)-OH(5)); PC(20:0/20:3(8Z,11Z,14Z)-2OH(5,6)); PC(20:0/20:3(8Z,11Z,14Z)-O(5,6)); PC(20:0/20:4(5E,8Z,12Z,14Z)-OH(11R)); PC(20:0/20:4(5Z,7E,11Z,14Z)-OH(9)); PC(20:0/20:4(5Z,8Z,10E,14Z)-OH(12S)); PC(20:0/20:4(5Z,8Z,11Z,13E)+=O(15)); PC(20:0/20:4(5Z,8Z,11Z,13E)-OH(15S)); PC(20:0/20:4(5Z,8Z,11Z,14Z)-OH(16R)); PC(20:0/20:4(5Z,8Z,11Z,14Z)-OH(17)); PC(20:0/20:4(5Z,8Z,11Z,14Z)-OH(18R)); PC(20:0/20:4(5Z,8Z,11Z,14Z)-OH(19S)); PC(20:0/20:4(5Z,8Z,11Z,14Z)-OH(20)); PC(20:0/20:4(6E,8Z,11Z,13E)-2OH(5S,15S)); PC(20:0/20:4(6E,8Z,11Z,14Z)+=O(5)); PC(20:0/20:4(6E,8Z,11Z,14Z)-OH(5S)); PC(20:0/20:4(6Z,8E,10E,14Z)-2OH(5S,12R)); PC(20:0/20:4(7E,9E,11Z,13E)-3OH(5S,6R,15S)); PC(20:0/20:4(8Z,11Z,14Z,17Z)-2OH(5S,6R)); PC(20:0/20:5(5Z,8Z,10E,14Z,17Z)-OH(12)); PC(20:0/20:5(5Z,8Z,11Z,14Z,16E)-OH(18)); PC(20:0/20:5(5Z,8Z,11Z,14Z,16E)-OH(18R)); PC(20:0/20:5(6E,8Z,11Z,14Z,17Z)-OH(5)); PC(20:0/20:5(7Z,9Z,11E,13E,17Z)-3OH(5,6,15)); PC(20:0/22:5(4Z,7Z,10Z,13Z,19Z)-O(16,17)); PC(20:0/22:6(4Z,7Z,10Z,12E,16Z,19Z)-OH(14)); PC(20:0/22:6(4Z,7Z,10Z,13E,15E,19Z)-OH(17)); PC(20:0/22:6(4Z,7Z,11E,13Z,15E,19Z)-2OH(10S,17)); PC(20:0/22:6(4Z,8Z,10Z,13Z,16Z,19Z)-OH(7)); PC(20:0/22:6(5Z,7Z,10Z,13Z,16Z,19Z)-OH(4)); PC(20:0/22:6(5Z,8E,10Z,13Z,15E,19Z)-2OH(7S, 17S)); PC(20:0/5-iso PGF2VI); PC(20:0/6 keto-PGF1alpha); PC(20:0/LTE4); PC(20:0/PGD1); PC(20:0/PGD2)